Glycerolipid metabolism in Homo sapiens
Subsystem of blankName (saracardoso/Metabolic_Models), a genome-scale metabolic model of Homo sapiens. It holds 74 reactions and 66 genes.

1. MAR00453, EC 1.1.1.1, 1.1.1.2, 1.1.1.21, 1.1.1.72
   glyceraldehyde + H+ + NADPH ⇌ glycerol + NADP+  (cytosol)
   Genes: AKR1B1 or AKR1A1 or ADH6 or ADH1A or ADH7 or ADH1B or ADH5 or AKR1B10 or ADH4 or ADH1C
   Evidence: PMID 11716357, 6753936, 6815419, 8916913, 9693960

2. MAR00456, EC 1.2.1.3
   glyceraldehyde + H2O + NAD+ → glycerate + 2 H+ + NADH  (cytosol)
   Genes: ALDH3A2 or ALDH2 or ALDH1B1 or ALDH9A1 or ALDH7A1
   Evidence: PMID 12705826, 170276, 6189823, 6285247, 8155713

3. MAR00458, EC 1.1.1.1, 1.1.1.2, 1.1.1.21, 1.1.1.72
   glycerol + NADP+ → glyceraldehyde + H+ + NADPH  (mitochondria)
   Genes: AKR1B1 or AKR1A1 or ADH6 or ADH1A or ADH7 or ADH1B or ADH5 or AKR1B10 or ADH4 or ADH1C
   Evidence: PMID 11716357, 6753936, 6815419, 8916913, 9693960

4. MAR00459, EC 1.2.1.3
   glyceraldehyde + H2O + NAD+ → glycerate + 2 H+ + NADH  (mitochondria)
   Genes: ALDH3A2 or ALDH2 or ALDH1B1 or ALDH9A1 or ALDH7A1
   Evidence: PMID 12705826, 170276, 6189823, 6285247, 8155713

5. MAR00486, EC 2.3.1.15
   lauroyl-CoA + sn-glycerol-3-phosphate → 1-acylglycerol-3P-laur + CoA  (cytosol)
   Genes: GPAM or GPAT3 or GPAT4 or GPAT2
   Evidence: PMID 12573444, 17170135, 17389595

6. MAR00487, EC 2.3.1.15
   sn-glycerol-3-phosphate + tridecanoyl-CoA → 1-acylglycerol-3P-tridec + CoA  (cytosol)
   Genes: GPAM or GPAT3 or GPAT4 or GPAT2
   Evidence: PMID 12573444, 17170135, 17389595

7. MAR00488, EC 2.3.1.15
   myristoyl-CoA + sn-glycerol-3-phosphate → 1-acylglycerol-3P-myrist + CoA  (cytosol)
   Genes: GPAM or GPAT3 or GPAT4 or GPAT2
   Evidence: PMID 12573444, 17170135, 17389595

8. MAR00489, EC 2.3.1.15
   (9E)-tetradecenoyl-CoA + sn-glycerol-3-phosphate → 1-acylglycerol-3P-9-tetrade + CoA  (cytosol)
   Genes: GPAM or GPAT3 or GPAT4 or GPAT2
   Evidence: PMID 12573444, 17170135, 17389595

9. MAR00490, EC 2.3.1.15
   (7Z)-tetradecenoyl-CoA + sn-glycerol-3-phosphate → 1-acylglycerol-3P-7-tetrade + CoA  (cytosol)
   Genes: GPAM or GPAT3 or GPAT4 or GPAT2
   Evidence: PMID 12573444, 17170135, 17389595

10. MAR00491, EC 2.3.1.15
   5-tetradecenoyl-CoA + sn-glycerol-3-phosphate → 1-acylglycerol-3P-5-tetrade + CoA  (cytosol)
   Genes: GPAM or GPAT3 or GPAT4 or GPAT2
   Evidence: PMID 12573444, 17170135, 17389595

11. MAR00492, EC 2.3.1.15
   pentadecanoyl-CoA + sn-glycerol-3-phosphate → 1-acylglycerol-3P-pentade + CoA  (cytosol)
   Genes: GPAM or GPAT3 or GPAT4 or GPAT2
   Evidence: PMID 12573444, 17170135, 17389595

12. MAR00493, EC 2.3.1.15
   palmitoyl-CoA + sn-glycerol-3-phosphate → 1-acylglycerol-3P-palm + CoA  (cytosol)
   Genes: GPAM or GPAT3 or GPAT4 or GPAT2
   Evidence: PMID 12573444, 17170135, 17389595

13. MAR00494, EC 2.3.1.15
   palmitoleoyl-CoA + sn-glycerol-3-phosphate → 1-acylglycerol-3P-palmn + CoA  (cytosol)
   Genes: GPAM or GPAT3 or GPAT4 or GPAT2
   Evidence: PMID 12573444, 17170135, 17389595 Closed in the default model.

14. MAR00495, EC 2.3.1.15
   7-hexadecenoyl-CoA + sn-glycerol-3-phosphate → 1-acylglycerol-3P-7-hexade + CoA  (cytosol)
   Genes: GPAM or GPAT3 or GPAT4 or GPAT2
   Evidence: PMID 12573444, 17170135, 17389595

15. MAR00496, EC 2.3.1.15
   heptadecanoyl-CoA + sn-glycerol-3-phosphate → 1-acylglycerol-3P-heptade + CoA  (cytosol)
   Genes: GPAM or GPAT3 or GPAT4 or GPAT2
   Evidence: PMID 12573444, 17170135, 17389595

16. MAR00497, EC 2.3.1.15
   (10Z)-heptadecenoyl-CoA + sn-glycerol-3-phosphate → 1-acylglycerol-3P-10-heptade + CoA  (cytosol)
   Genes: GPAM or GPAT3 or GPAT4 or GPAT2
   Evidence: PMID 12573444, 17170135, 17389595

17. MAR00498, EC 2.3.1.15
   9-heptadecenoyl-CoA + sn-glycerol-3-phosphate → 1-acylglycerol-3P-9-heptade + CoA  (cytosol)
   Genes: GPAM or GPAT3 or GPAT4 or GPAT2
   Evidence: PMID 12573444, 17170135, 17389595

18. MAR00499, EC 2.3.1.15
   sn-glycerol-3-phosphate + stearoyl-CoA → 1-acylglycerol-3P-stea + CoA  (cytosol)
   Genes: GPAM or GPAT3 or GPAT4 or GPAT2
   Evidence: PMID 12573444, 17170135, 17389595

19. MAR00500, EC 2.3.1.15
   (13Z)-octadecenoyl-CoA + sn-glycerol-3-phosphate → 1-acylglycerol-3P-13-octade + CoA  (cytosol)
   Genes: GPAM or GPAT3 or GPAT4 or GPAT2
   Evidence: PMID 12573444, 17170135, 17389595

20. MAR00501, EC 2.3.1.15
   cis-vaccenoyl-CoA + sn-glycerol-3-phosphate → 1-acylglycerol-3P-cis-vac + CoA  (cytosol)
   Genes: GPAM or GPAT3 or GPAT4 or GPAT2
   Evidence: PMID 12573444, 17170135, 17389595

21. MAR00502, EC 2.3.1.15
   oleoyl-CoA + sn-glycerol-3-phosphate → 1-acylglycerol-3P-ol + CoA  (cytosol)
   Genes: GPAM or GPAT3 or GPAT4 or GPAT2
   Evidence: PMID 12573444, 17170135, 17389595

22. MAR00503, EC 2.3.1.15
   (9E)-octadecenoyl-CoA + sn-glycerol-3-phosphate → 1-acylglycerol-3P-9-octade + CoA  (cytosol)
   Genes: GPAM or GPAT3 or GPAT4 or GPAT2
   Evidence: PMID 12573444, 17170135, 17389595

23. MAR00504, EC 2.3.1.15
   (7Z)-octadecenoyl-CoA + sn-glycerol-3-phosphate → 1-acylglycerol-3P-7-octade + CoA  (cytosol)
   Genes: GPAM or GPAT3 or GPAT4 or GPAT2
   Evidence: PMID 12573444, 17170135, 17389595

24. MAR00505, EC 2.3.1.15
   (6Z,9Z)-octadecadienoyl-CoA + sn-glycerol-3-phosphate → 1-acylglycerol-3P-6,9-octa + CoA  (cytosol)
   Genes: GPAM or GPAT3 or GPAT4 or GPAT2
   Evidence: PMID 12573444, 17170135, 17389595

25. MAR00506, EC 2.3.1.15
   nonadecanoyl-CoA + sn-glycerol-3-phosphate → 1-acylglycerol-3P-nanode + CoA  (cytosol)
   Genes: GPAM or GPAT3 or GPAT4 or GPAT2

26. MAR00507, EC 2.3.1.15
   eicosanoyl-CoA + sn-glycerol-3-phosphate → 1-acylglycerol-3P-eico + CoA  (cytosol)
   Genes: GPAM or GPAT3 or GPAT4 or GPAT2
   Evidence: PMID 12573444, 17170135, 17389595

27. MAR00508, EC 2.3.1.15
   (13Z)-eicosenoyl-CoA + sn-glycerol-3-phosphate → 1-acylglycerol-3P-13-eicose + CoA  (cytosol)
   Genes: GPAM or GPAT3 or GPAT4 or GPAT2
   Evidence: PMID 12573444, 17170135, 17389595

28. MAR00509, EC 2.3.1.15
   (11Z)-eicosenoyl-CoA + sn-glycerol-3-phosphate → 1-acylglycerol-3P-11-eico + CoA  (cytosol)
   Genes: GPAM or GPAT3 or GPAT4 or GPAT2
   Evidence: PMID 12573444, 17170135, 17389595

29. MAR00510, EC 2.3.1.15
   9-eicosenoyl-CoA + sn-glycerol-3-phosphate → 1-acylglycerol-3P-9-eicose + CoA  (cytosol)
   Genes: GPAM or GPAT3 or GPAT4 or GPAT2
   Evidence: PMID 12573444, 17170135, 17389595

30. MAR00511, EC 2.3.1.15
   (8Z,11Z)-eicosadienoyl-CoA + sn-glycerol-3-phosphate → 1-acylglycerol-3P-8,11-eico + CoA  (cytosol)
   Genes: GPAM or GPAT3 or GPAT4 or GPAT2
   Evidence: PMID 12573444, 17170135, 17389595

31. MAR00512, EC 2.3.1.15
   (5Z,8Z,11Z)-eicosatrienoyl-CoA + sn-glycerol-3-phosphate → 1-acylglycerol-3P-5,8,11-eico + CoA  (cytosol)
   Genes: GPAM or GPAT3 or GPAT4 or GPAT2
   Evidence: PMID 12573444, 17170135, 17389595

32. MAR00513, EC 2.3.1.15
   heneicosanoyl-CoA + sn-glycerol-3-phosphate → 1-acylglycerol-3P-heneico + CoA  (cytosol)
   Genes: GPAM or GPAT3 or GPAT4 or GPAT2

33. MAR00514, EC 2.3.1.15
   docosanoyl-CoA + sn-glycerol-3-phosphate → 1-acylglycerol-3P-docosa + CoA  (cytosol)
   Genes: GPAM or GPAT3 or GPAT4 or GPAT2
   Evidence: PMID 12573444, 17170135, 17389595

34. MAR00515, EC 2.3.1.15
   (13Z)-docosenoyl-CoA + sn-glycerol-3-phosphate → 1-acylglycerol-3P-13-docose + CoA  (cytosol)
   Genes: GPAM or GPAT3 or GPAT4 or GPAT2
   Evidence: PMID 12573444, 17170135, 17389595

35. MAR00516, EC 2.3.1.15
   (11Z)-docosenoyl-CoA + sn-glycerol-3-phosphate → 1-acylglycerol-3P-11-docose + CoA  (cytosol)
   Genes: GPAM or GPAT3 or GPAT4 or GPAT2
   Evidence: PMID 12573444, 17170135, 17389595

36. MAR00517, EC 2.3.1.15
   sn-glycerol-3-phosphate + tricosanoyl-CoA → 1-acylglycerol-3P-trico + CoA  (cytosol)
   Genes: GPAM or GPAT3 or GPAT4 or GPAT2
   Evidence: PMID 12573444, 17170135, 17389595

37. MAR00518, EC 2.3.1.15
   sn-glycerol-3-phosphate + tetracosanoyl-CoA → 1-acylglycerol-3P-tetraco + CoA  (cytosol)
   Genes: GPAM or GPAT3 or GPAT4 or GPAT2
   Evidence: PMID 12573444, 17170135, 17389595

38. MAR00519, EC 2.3.1.15
   (15Z)-tetracosenoyl-CoA + sn-glycerol-3-phosphate → 1-acylglycerol-3P-15-tetra + CoA  (cytosol)
   Genes: GPAM or GPAT3 or GPAT4 or GPAT2
   Evidence: PMID 12573444, 17170135, 17389595

39. MAR00520, EC 2.3.1.15
   hexacosanoyl-CoA + sn-glycerol-3-phosphate → 1-acylglycerol-3P-hexacosa + CoA  (cytosol)
   Genes: GPAM or GPAT3 or GPAT4 or GPAT2
   Evidence: PMID 12573444, 17170135, 17389595

40. MAR00521, EC 2.3.1.15
   hexacosenoyl-CoA + sn-glycerol-3-phosphate → 1-acylglycerol-3P-hexecose + CoA  (cytosol)
   Genes: GPAM or GPAT3 or GPAT4 or GPAT2
   Evidence: PMID 12573444, 17170135, 17389595

41. MAR00522, EC 2.3.1.15
   linolenoyl-CoA + sn-glycerol-3-phosphate → 1-acylglycerol-3P-linolen + CoA  (cytosol)
   Genes: GPAM or GPAT3 or GPAT4 or GPAT2
   Evidence: PMID 12573444, 17170135, 17389595

42. MAR00523, EC 2.3.1.15
   (6Z,9Z,12Z,15Z)-octadecatetraenoyl-CoA + sn-glycerol-3-phosphate → 1-acylglycerol-3P-6,9,12,15-octa + CoA  (cytosol)
   Genes: GPAM or GPAT3 or GPAT4 or GPAT2
   Evidence: PMID 12573444, 17170135, 17389595

43. MAR00524, EC 2.3.1.15
   (8Z,11Z,14Z,17Z)-eicosatetraenoyl-CoA + sn-glycerol-3-phosphate → 1-acylglycerol-3P-8,11,14,17-eico + CoA  (cytosol)
   Genes: GPAM or GPAT3 or GPAT4 or GPAT2
   Evidence: PMID 12573444, 17170135, 17389595

44. MAR00525, EC 2.3.1.15
   (5Z,8Z,11Z,14Z,17Z)-eicosapentaenoyl-CoA + sn-glycerol-3-phosphate → 1-acylglycerol-3P-5,8,11,14,17-eico + CoA  (cytosol)
   Genes: GPAM or GPAT3 or GPAT4 or GPAT2
   Evidence: PMID 12573444, 17170135, 17389595

45. MAR00526, EC 2.3.1.15
   (7Z,10Z,13Z,16Z,19Z)-docosapentaenoyl-CoA + sn-glycerol-3-phosphate → 1-acylglycerol-3P-7,10,13,16,19-docosa + CoA  (cytosol)
   Genes: GPAM or GPAT3 or GPAT4 or GPAT2
   Evidence: PMID 12573444, 17170135, 17389595

46. MAR00527, EC 2.3.1.15
   (9Z,12Z,15Z,18Z,21Z)-tetracosapentaenoyl-CoA + sn-glycerol-3-phosphate → 1-acylglycerol-3P-9,12,15,18,21-tetra + CoA  (cytosol)
   Genes: GPAM or GPAT3 or GPAT4 or GPAT2
   Evidence: PMID 12573444, 17170135, 17389595

47. MAR00528, EC 2.3.1.15
   (6Z,9Z,12Z,15Z,18Z,21Z)-tetracosahexaenoyl-CoA + sn-glycerol-3-phosphate → 1-acylglycerol-3P-6,9,12,15,18,21-tetra + CoA  (cytosol)
   Genes: GPAM or GPAT3 or GPAT4 or GPAT2
   Evidence: PMID 12573444, 17170135, 17389595

48. MAR00529, EC 2.3.1.15
   (4Z,7Z,10Z,13Z,16Z,19Z)-docosahexaenoyl-CoA + sn-glycerol-3-phosphate → 1-acylglycerol-3P-4,7,10,13,16,19-doco + CoA  (cytosol)
   Genes: GPAM or GPAT3 or GPAT4 or GPAT2
   Evidence: PMID 12573444, 17170135, 17389595

49. MAR00530, EC 2.3.1.15
   (11Z,14Z,17Z)-eicosatrienoyl-CoA + sn-glycerol-3-phosphate → 1-acylglycerol-3P-11,14,17-eico + CoA  (cytosol)
   Genes: GPAM or GPAT3 or GPAT4 or GPAT2
   Evidence: PMID 12573444, 17170135, 17389595

50. MAR00531, EC 2.3.1.15
   13,16,19-docosatrienoyl-CoA + sn-glycerol-3-phosphate → 1-acylglycerol-3P-13,16,19-doco + CoA  (cytosol)
   Genes: GPAM or GPAT3 or GPAT4 or GPAT2
   Evidence: PMID 12573444, 17170135, 17389595

51. MAR00532, EC 2.3.1.15
   10,13,16,19-docosatetraenoyl-CoA + sn-glycerol-3-phosphate → 1-acylglycerol-3P-10,13,16,19-doco + CoA  (cytosol)
   Genes: GPAM or GPAT3 or GPAT4 or GPAT2
   Evidence: PMID 12573444, 17170135, 17389595

52. MAR00533, EC 2.3.1.15
   12,15,18,21-tetracosatetraenoyl-CoA + sn-glycerol-3-phosphate → 1-acylglycerol-3P-12,15,18,21-tetra + CoA  (cytosol)
   Genes: GPAM or GPAT3 or GPAT4 or GPAT2
   Evidence: PMID 12573444, 17170135, 17389595

53. MAR00534, EC 2.3.1.15
   linoleoyl-CoA + sn-glycerol-3-phosphate → 1-acylglycerol-3P-lin + CoA  (cytosol)
   Genes: GPAM or GPAT3 or GPAT4 or GPAT2
   Evidence: PMID 12573444, 17170135, 17389595

54. MAR00535, EC 2.3.1.15
   gamma-linolenoyl-CoA + sn-glycerol-3-phosphate → 1-acylglycerol-3P-gamma-lin + CoA  (cytosol)
   Genes: GPAM or GPAT3 or GPAT4 or GPAT2
   Evidence: PMID 12573444, 17170135, 17389595

55. MAR00536, EC 2.3.1.15
   dihomo-gamma-linolenoyl-CoA + sn-glycerol-3-phosphate → 1-acylglycerol-3P-dihomo-gamma + CoA  (cytosol)
   Genes: GPAM or GPAT3 or GPAT4 or GPAT2
   Evidence: PMID 12573444, 17170135, 17389595

56. MAR00537, EC 2.3.1.15
   arachidonyl-CoA + sn-glycerol-3-phosphate → 1-acylglycerol-3P-arach + CoA  (cytosol)
   Genes: GPAM or GPAT3 or GPAT4 or GPAT2
   Evidence: PMID 12573444, 17170135, 17389595

57. MAR00538, EC 2.3.1.15
   (7Z,10Z,13Z,16Z)-docosatetraenoyl-CoA + sn-glycerol-3-phosphate → 1-acylglycerol-3P-7,10,13,16-docosa + CoA  (cytosol)
   Genes: GPAM or GPAT3 or GPAT4 or GPAT2
   Evidence: PMID 12573444, 17170135, 17389595

58. MAR00539, EC 2.3.1.15
   (9Z,12Z,15Z,18Z)-tetracosatetraenoyl-CoA + sn-glycerol-3-phosphate → 1-acylglycerol-3P-9,12,15,18-tetraco + CoA  (cytosol)
   Genes: GPAM or GPAT3 or GPAT4 or GPAT2
   Evidence: PMID 12573444, 17170135, 17389595

59. MAR00540, EC 2.3.1.15
   (6Z,9Z,12Z,15Z,18Z)-tetracosapentaenoyl-CoA + sn-glycerol-3-phosphate → 1-acylglycerol-3P-6,9,12,15,18-tetraco + CoA  (cytosol)
   Genes: GPAM or GPAT3 or GPAT4 or GPAT2
   Evidence: PMID 12573444, 17170135, 17389595

60. MAR00541, EC 2.3.1.15
   (4Z,7Z,10Z,13Z,16Z)-docosapentaenoyl-CoA + sn-glycerol-3-phosphate → 1-acylglycerol-3P-4,7,10,13,16-docosa + CoA  (cytosol)
   Genes: GPAM or GPAT3 or GPAT4 or GPAT2
   Evidence: PMID 12573444, 17170135, 17389595

61. MAR00542, EC 2.3.1.15
   (11Z,14Z)-eicosadienoyl-CoA + sn-glycerol-3-phosphate → 1-acylglycerol-3P-11,14-eicosa + CoA  (cytosol)
   Genes: GPAM or GPAT3 or GPAT4 or GPAT2
   Evidence: PMID 12573444, 17170135, 17389595

62. MAR00543, EC 2.3.1.15
   (13Z,16Z)-docosadienoyl-CoA + sn-glycerol-3-phosphate → 1-acylglycerol-3P-13,16-docosa + CoA  (cytosol)
   Genes: GPAM or GPAT3 or GPAT4 or GPAT2
   Evidence: PMID 12573444, 17170135, 17389595

63. MAR00544, EC 2.3.1.15
   10,13,16-docosatrienoyl-CoA + sn-glycerol-3-phosphate → 1-acylglycerol-3P-10,13,16-docosa + CoA  (cytosol)
   Genes: GPAM or GPAT3 or GPAT4 or GPAT2
   Evidence: PMID 12573444, 17170135, 17389595

64. MAR00673, EC 2.7.1.94
   1-acylglycerol-LD-TG1 pool + ATP → ADP + H+ + 1-acylglycerol-3P pool  (cytosol)
   Genes: AGK

65. MAR00588, EC 2.3.1.51
   1-acylglycerol-3P pool + acyl-CoA pool → CoA + phosphatidate-LD-TAG pool  (cytosol)
   Genes: ABHD5 or AGPAT4 or MBOAT2 or AGPAT5 or AGPAT3 or AGPAT2 or MBOAT1 or LCLAT1 or AGPAT1
   Evidence: PMID 16620771

66. MAR00596, EC 3.1.3.4
   H2O + phosphatidate-LD-TAG pool → 1,2-diacylglycerol-LD-TAG pool + Pi  (cytosol)
   Genes: PLPP1 or LPIN2 or PLPPR2 or PLPPR4 or PLPPR3 or LPIN3 or LPIN1 or PLPP2 or PLPP5 or PLPP3 or PLPP4
   Evidence: PMID 15258914, 8403799

67. MAR00674, EC 2.7.1.94
   1-acylglycerol-LD-PC pool + ATP → ADP + H+ + 1-acylglycerol-3P pool  (cytosol)
   Genes: AGK

68. MAR00675, EC 2.7.1.94
   1-acylglycerol-LD-PE pool + ATP → ADP + H+ + 1-acylglycerol-3P pool  (cytosol)
   Genes: AGK

69. MAR00676, EC 2.7.1.94
   1-acylglycerol-LD-PS pool + ATP → ADP + H+ + 1-acylglycerol-3P pool  (cytosol)
   Genes: AGK

70. MAR00677, EC 2.7.1.94
   1-acylglycerol-LD-PI pool + ATP → ADP + H+ + 1-acylglycerol-3P pool  (cytosol)
   Genes: AGK

71. MAR00678, EC 2.7.1.94
   1-acylglycerol-LD-SM pool + ATP → ADP + H+ + 1-acylglycerol-3P pool  (cytosol)
   Genes: AGK

72. MAR04296, EC 4.2.3.2
   ethanolamine-phosphate + H2O → acetaldehyde + H+ + NH3 + Pi  (cytosol)
   Genes: ETNPPL
   Evidence: PMID 5498429 Closed in the default model.

73. MAR04390, EC 3.1.3.1
   DHAP + H2O → glycerone + Pi  (extracellular)
   Genes: ALPL or ALPP or ALPG or ALPI
   Evidence: PMID 1730777, 3042787 Closed in the default model.

74. MAR05254, EC 3.1.1.4
   H2O + PC-LD pool → 2-lysolecithin pool + H+ + fatty acid pool  (lysosome)
   Genes: PLA2G10 or PLA2G3 or PLA2G4C or PLA2G4A or PLA2G2D or PLA2G12A or PLA2G5 or PLA2G12B or PLA2G2F or PLA2G4D or PLB1 or PLA2G4F or JMJD7-PLA2G4B or PLA2G1B or PLAAT3 or PLA2G6 or PLA2G2C or PLA2G4E or PLA2G2A or PLA2G2E or PLA2G4B
   Evidence: PMID 11275266, 14744027, 7356635 Closed in the default model.

Genes: AKR1B1, AKR1A1, ADH6, ADH1A, ADH7, ADH1B, ADH5, AKR1B10, ADH4, ADH1C, ALDH3A2, ALDH2, ALDH1B1, ALDH9A1, ALDH7A1, GPAM, GPAT3, GPAT4, GPAT2, ABHD5, AGPAT4, MBOAT2, AGPAT5, AGPAT3, AGPAT2, MBOAT1, LCLAT1, AGPAT1, PLPP1, LPIN2, PLPPR2, PLPPR4, PLPPR3, LPIN3, LPIN1, PLPP2, PLPP5, PLPP3, PLPP4, AGK, ETNPPL, ALPL, ALPP, ALPG, ALPI, PLA2G10, PLA2G3, PLA2G4C, PLA2G4A, PLA2G2D, PLA2G12A, PLA2G5, PLA2G12B, PLA2G2F, PLA2G4D, PLB1, PLA2G4F, JMJD7-PLA2G4B, PLA2G1B, PLAAT3, PLA2G6, PLA2G2C, PLA2G4E, PLA2G2A, PLA2G2E, PLA2G4B